Synechocystis sp. PCC 6803 (matthiaskoenig/cy3sbml): Nicotinate and nicotinamide metabolism
Organism: Synechocystis sp. PCC 6803
8 reactions and 8 genes.

- L-Aspartate + O2 -> Hydrogen peroxide + H+ + Iminoaspartate in the cytosol. L-aspartate oxidase (EC 1.4.3.16), encoded by nadB.
- Dihydroxyacetone phosphate + Iminoaspartate -> 2 H2O + Phosphate + Quinolinate in the cytosol. Quinolinate synthase (EC 2.5.1.72), encoded by nadA.
- 2 H+ + 5-Phospho-alpha-D-ribose 1-diphosphate + Quinolinate -> CO2 + Nicotinate D-ribonucleotide + Diphosphate in the cytosol. Nicotinate-nucleotide diphosphorylase (carboxylating) (EC 2.4.2.19), encoded by nadC.
- ATP + H+ + Nicotinate D-ribonucleotide <-> Deamino-NAD+ + Diphosphate in the cytosol. Nicotinate-nucleotide adenylyltransferase (EC 2.7.7.1, 2.7.7.18), encoded by slr0787 or sll1916.
- NAD+ + NADPH -> NADH + NADP+ in the cytosol. NAD transhydrogenase (EC 1.6.1.1, 1.6.1.2, 1.6.1.3), encoded by pntA and pntB.
- H2O + NAD+ -> ADPribose + H+ + Nicotinamide in the cytosol. NAD nucleosidase (EC 3.2.2.5, 3.2.2.6, 3.5.1.-), no gene assigned.
- H+ + Nicotinamide + 5-Phospho-alpha-D-ribose 1-diphosphate -> NMN + Diphosphate in the cytosol. NMN synthetase (EC 2.4.2.12), encoded by slr0788.
- ATP + H+ + NMN -> NAD+ + Diphosphate in the cytosol. Nicotinamide-nucleotide adenylyltransferase (EC 2.7.7.1, 2.7.7.18), encoded by slr0787.

Genes: nadB, pntA, pntB, slr0787, sll1916, nadC, slr0788, nadA